AGORA2 Bacteroides dorei CL03T12C01: Purine catabolism
Organism: Bacteroides dorei CL03T12C01
15 reactions and 17 genes.

reaction | equation | compartment | EC | gene rule | PMID
5AIZCDC: 5aizc decarboxylase | 5-amino-1-(5-phospho-D-ribosyl)imidazole-4-carboxylate + proton -> 5-amino-1-(5-phospho-D-ribosyl)imidazole + Carbon dioxide | cytosol | 4.1.1.21 | (unknown gene and ABI39_RS04245) or ABI39_RS04245 | -
5HISAH: 5-Hydroxyisourate amidohydrolase | 5-Hydroxyisourate + Water <-> 5-Hydroxy-2-oxo-4-ureido-2,5-dihydro-1H-imidazole-5-carboxylate + proton | cytosol | - | ABI39_RS11365 or WP_007845519.1 | -
ALLTNS: 2-oxo-4-hydroxy-4-carboxy-5-ureidoimidazoline decarboxylase | 5-Hydroxy-2-oxo-4-ureido-2,5-dihydro-1H-imidazole-5-carboxylate + proton -> Allantoin + Carbon dioxide | cytosol | 4.1.1.97 | WP_007842370.1 | -
NTD11: 5-Nucleotidase (IMP) | Water + IMP -> Inosine + hydrogenphosphate | cytosol | 3.1.3.5, 3.1.3.99 | ABI39_RS00785 or ABI39_RS13925 or WP_007853434.1 | -
PUNP5: Purine-Nucleoside Phosphorylase (Inosine) | Inosine + hydrogenphosphate <-> Hypoxanthine + alpha-D-Ribose 1-phosphate | cytosol | 2.4.2.1, 2.4.2.15 | (ABI39_RS07915 or ABI39_RS18345) or GKD17_RS01735 or nadC | -
PUNP6: Purine-Nucleoside Phosphorylase (Deoxyinosine) | Deoxyinosine + hydrogenphosphate <-> 2-Deoxy-D-ribose 1-phosphate + Hypoxanthine | cytosol | 2.4.2.1, 2.4.2.4 | (ABI39_RS18345 or ABI39_RS07915) or GKD17_RS01735 | -
PUNP2: Purine-Nucleoside Phosphorylase (Deoxyadenosine) | 2-deoxyadenosine + hydrogenphosphate <-> 2-Deoxy-D-ribose 1-phosphate + Adenine | cytosol | 2.4.2.1 | (ABI39_RS18345 or ABI39_RS07915) or GKD17_RS01735 | -
PUNP4: Purine-Nucleoside Phosphorylase (Deoxyguanosine) | Deoxyguanosine + hydrogenphosphate <-> 2-Deoxy-D-ribose 1-phosphate + Guanine | cytosol | 2.4.2.1, 2.4.2.4 | (ABI39_RS18345 or ABI39_RS07915) or GKD17_RS01735 | -
GUAD: Guanine Deaminase | Guanine + Water + proton -> Ammonium + Xanthine | cytosol | 3.5.4.3 | ABI39_RS09795 | -
XPPT: xanthine phosphoribosyltransferase | 5-Phospho-alpha-D-ribose 1-diphosphate + Xanthine -> Diphosphate + Xanthosine 5-phosphate | cytosol | 2.4.2.22, 2.4.2.8 | ABI39_RS08315 or (ABI39_RS12620 or xpt) | -
r0504: Xanthine:Oxygen Oxidoreductase | Water + O2 + Xanthine -> Hydrogen peroxide + Urate | cytosol | 1.17.3.2 | nrdD | -
PUNP3: Purine-Nucleoside Phosphorylase (Guanosine) | Guanosine + hydrogenphosphate <-> Guanine + alpha-D-Ribose 1-phosphate | cytosol | 2.4.2.1, 2.4.2.15 | (ABI39_RS07915 or ABI39_RS18345) or GKD17_RS01735 or nadC | -
PNSDOPRT: Purine nucleoside:orthophosphate ribosyltransferase | Nebularine + hydrogenphosphate <-> Purine + alpha-D-Ribose 1-phosphate | cytosol | - | GKD17_RS01735 | -
UICH: 5-Ureido-4-imidazole carboxylate hydrolase | 5-Ureido-4-imidazole carboxylate + Water + 2 proton <-> 4-Amino-5-imidazolecarboxylic acid + Carbon dioxide + Ammonium | cytosol | - | ABI39_RS16700 | -
URDGLYAH: Ureidoglycine aminohydrolase | Water + Ureidoglycine <-> Ammonium + (-)-Ureidoglycolate | cytosol | 3.5.3.26 | ABI39_RS16700 | -